1715004.0 (lanl/friendlyNets): Pentose phosphate pathway
Organism: Clostridiales bacterium KLE1615
17 reactions and 17 genes.
The model file names no subsystems; reactions are grouped by the subsystem or pathway that their identifiers have in BiGG, VMH, KEGG or MetaCyc, so a group may be only a fragment of its pathway.

- D-Ribose + ATP → ADP + H+ + ribose-5-phosphate in the cytosol. ATP:D-ribose 5-phosphotransferase (EC 2.7.1.15), encoded by WP_156500886.1 or WP_066559611.1.
- ribose-5-phosphate ⇌ D-Ribulose5-phosphate in the cytosol. D-ribose-5-phosphate aldose-ketose-isomerase (EC 5.3.1.6), encoded by WP_066557137.1.
- D-Ribulose5-phosphate ⇌ D-Xylulose5-phosphate in the cytosol. D-Ribulose-5-phosphate 3-epimerase (EC 5.1.3.1), encoded by WP_066562237.1.
- Phosphate + D-Xylulose5-phosphate → H2O + Glyceraldehyde3-phosphate + Acetylphosphate in the cytosol. D-Xylulose 5-phosphate D-glyceraldehyde-3-phosphate-lyase (adding phosphate; acetyl-phosphate-forming) (EC 4.1.2.22, 4.1.2.9), encoded by WP_066561769.1.
- 2-Keto-3-deoxy-6-phosphogluconate ⇌ Pyruvate + Glyceraldehyde3-phosphate in the cytosol. 2-dehydro-3-deoxy-D-gluconate-6-phosphate D-glyceraldehyde-3-phosphate-lyase (EC 4.1.2.-, 4.1.2.14), encoded by WP_066561366.1.
- Sedoheptulose7-phosphate + Glyceraldehyde3-phosphate ⇌ D-fructose-6-phosphate + D-Erythrose4-phosphate in the cytosol. sedoheptulose-7-phosphate:D-glyceraldehyde-3-phosphate glyceronetransferase (EC 2.2.1.2), encoded by WP_066563247.1.
- deoxyribose-5-phosphate ⇌ Acetaldehyde + Glyceraldehyde3-phosphate in the cytosol. 2-deoxy-D-ribose-5-phosphate acetaldehyde-lyase (D-glyceraldehyde-3-phosphate-forming) (EC 4.1.2.4), encoded by WP_066558441.1.
- Glyceraldehyde3-phosphate + Sedoheptulose7-phosphate ⇌ ribose-5-phosphate + D-Xylulose5-phosphate in the cytosol. Sedoheptulose-7-phosphate:D-glyceraldehyde-3-phosphate glycolaldehyde transferase (EC 2.2.1.1), encoded by WP_066562978.1.
- ATP + ribose-5-phosphate ⇌ AMP + H+ + PRPP in the cytosol. ATP:D-ribose-5-phosphate diphosphotransferase (EC 2.7.6.1), encoded by WP_066561576.1 or WP_066561842.1.
- Ribose 1-phosphate ⇌ ribose-5-phosphate in the cytosol. D-Ribose 1,5-phosphomutase (EC 5.4.2.2, 5.4.2.7), encoded by WP_066557080.1.
- Formaldehyde + D-Ribulose5-phosphate → D-arabino-6-Phospho-hex-3-ulose in the cytosol. D-arabino-hex-3-ulose-6-phosphate formaldehyde-lyase (D-ribulose-5-phosphate-forming) (EC 4.1.2.43), no gene assigned.
- D-arabino-6-Phospho-hex-3-ulose → 6-O-phosphonato-beta-D-fructofuranose in the cytosol. D-arabino-hex-3-ulose-6-phosphate isomerase (EC 5.3.1.27), no gene assigned.
- ATP + 2-keto-3-deoxygluconate → ADP + H+ + 2-Keto-3-deoxy-6-phosphogluconate in the cytosol. ATP:2-dehydro-3-deoxy-D-gluconate 6-phosphotransferase (EC 2.7.1.178, 2.7.1.45), encoded by WP_066556676.1 or WP_066561364.1 or WP_066561752.1.
- 6-phospho-D-glucono-1-5-lactone + H2O → 6-Phospho-D-gluconate + H+ in the cytosol. 6-Phospho-D-glucono-1,5-lactone lactonohydrolase (EC 3.1.1.31), encoded by WP_066562766.1.
- deoxyribose-1-phosphate ⇌ deoxyribose-5-phosphate in the cytosol. 2-Deoxy-D-ribose 1-phosphate 1,5-phosphomutase (EC 5.4.2.7), encoded by WP_066557080.1.
- ADP + H+ + deoxyribose-5-phosphate ⇌ Thyminose + ATP in the cytosol. Deoxyribokinase (EC 2.7.1.15), encoded by WP_156500886.1 or WP_066559611.1.
- GLCN + ATP → ADP + H+ + 6-Phospho-D-gluconate in the cytosol. ATP:D-Gluconate 6-phosphotransferase (EC 2.7.1.12), encoded by WP_066563781.1.

Genes: WP_066561366.1, WP_066557137.1, WP_156500886.1, WP_066559611.1, WP_066556676.1, WP_066561364.1, WP_066561752.1, WP_066562237.1, WP_066562766.1, WP_066563247.1, WP_066557080.1, WP_066558441.1, WP_066561576.1, WP_066561842.1, WP_066561769.1, WP_066562978.1, WP_066563781.1